Gut microbiome atlas model msp_0946: Valine, leucine and isoleucine biosynthesis
Organism: Collinsella intestinalis (metagenomic species pangenome msp_0946)
5 reactions.
The model file names no subsystems; reactions are grouped by the subsystem or pathway that their identifiers have in BiGG, VMH, KEGG or MetaCyc, so a group may be only a fragment of its pathway.

- NADH + CO2 + 2-Oxobutyrate <-> NAD + D-erythro-3-Methylmalate in the cytosol. rxn00735 (EC 1.1.1.85), no gene assigned.
- Pyruvate + L-Valine <-> L-Alanine + 3-Methyl-2-oxobutanoate in the cytosol. L-Valine:pyruvate aminotransferase (EC 2.6.1.66), no gene assigned.
- H2O + Acetyl-CoA + 3-Methyl-2-oxobutanoate -> CoA + H+ + 2-Isopropylmalate in the cytosol. 3-Carboxy-3-hydroxy-4-methylpentanoate 3-methyl-2-oxobutanoate-lyase (EC 2.3.3.13, 4.1.3.12), no gene assigned.
- NAD + 3-Isopropylmalate <-> NADH + H+ + 2-isopropyl-3-oxosuccinate in the cytosol. 3-Isopropylmalate:NAD+ oxidoreductase (EC 1.1.1.85), no gene assigned.
- Pyruvate + H+ + 2-Oxobutyrate -> CO2 + 2-Aceto-2-hydroxybutanoate in the cytosol. 2-aceto-2-hydroxybutanoate synthase (EC 4.1.3.18), no gene assigned.